1,3-propanediol biosynthesis (engineered) in Pseudocoprococcus catus
Subsystem of Generated by homology with MetaCyc database (JunGeng/Microbiota-D3), a genome-scale metabolic model of Pseudocoprococcus catus. It holds 4 reactions and 7 genes.

reaction | equation | compartment | EC | gene rule | PMID
GLUCOKIN-RXN: glucokinase;alpha-D-glucopyranose 6-kinase;ATP:D-glucose 6-phosphotransferase;hexokinase | ATP + D-Glucose → ADP + D-glucose-6-phosphate + H+ | system | 2.7.1.1, 2.7.1.2 | WP_117528200.1 | -
PGLUCISOM-RXN: phosphohexose isomerase;phosphoglucose isomerase;glucose-6-phosphate isomerase;Glucose-6-phosphate isomerase;glucose 6-phosphate isomerase | D-glucose-6-phosphate ⇌ beta-D-fructofuranose 6-phosphate | system | 5.3.1.9 | WP_117527341.1 or WP_117528240.1 | -
6PFRUCTPHOS-RXN: 6-phosphofructokinase;6-phosphofructose kinase | ATP + beta-D-fructofuranose 6-phosphate → ADP + beta-D-fructose 1,6-bisphosphate + H+ | system | 2.7.1.11 | WP_015512756.1 or WP_015513651.1 or WP_015514994.1 | -
F16ALDOLASE-RXN: fructose-bisphosphate aldolase;fructose-1,6-bisphosphate aldolase;D-fructose-1,6-bisphosphate D-glyceraldehyde-3-phosphate-lyase (glycerone-phosphate-forming);fructose bisphosphate aldolase;D-fructose 1,6-bisphosphate aldolase | beta-D-fructose 1,6-bisphosphate ⇌ glycerone phosphate + D-glyceraldehyde 3-phosphate | system | 4.1.2.13 | WP_015513643.1 | -

Genes: WP_117528200.1, WP_015513643.1, WP_015512756.1, WP_015513651.1, WP_015514994.1, WP_117527341.1, WP_117528240.1